reduced_model_S19 (LewisLabUCSD/iCHO3K): PORPHYRIN METABOLISM
Organism: an organism or community that the file does not name
15 reactions and 15 genes.

1. 5-Aminolevulinate mitochondrial transport
   5-amino-4-oxopentanoate [cytosol] <-> 5-amino-4-oxopentanoate [mitochondrion]
   Genes: Slc25a38

2. Fe(III) reduction (ascorbate)
   l-ascorbate + 2 iron (fe3+) -> 2 H+ + dehydroascorbate + 2 iron (fe2+)  (extracellular space)
   Genes: LOC100767807

3. Heme oxygenase 1, EC 1.14.99.3
   5 H+ + 3 o2 + 3 NADPH + protoheme c34h30fen4o4 -> 3 h2o + 3 NADP+ + carbon monoxide + biliverdin cytosol + iron (fe2+)  (cytosol)
   Genes: Hmox1 or Hmox2

4. Nad(p)h biliverdin reductase, EC 1.3.1.24
   H+ + NADPH + biliverdin cytosol -> NADP+ + bilirubin cytosol  (cytosol)
   Genes: Blvrb or Blvra

5. Nadh biliverdin reductase, EC 1.3.1.24
   H+ + NADH + biliverdin cytosol -> NAD+ + bilirubin cytosol  (cytosol)
   Genes: Blvrb or Blvra

6. porphobilinogen synthase, EC 4.2.1.24
   2 5-amino-4-oxopentanoate -> H+ + 2 h2o + porphobilinogen  (cytosol)
   Genes: Alad

7. hydroxymethylbilane synthase, EC 2.5.1.61, 4.3.1.8
   h2o + 4 porphobilinogen -> 4 ammonium + hydroxymethylbilane  (cytosol)
   Genes: Hmbs

8. uroporphyrinogen-III synthase, EC 4.2.1.75
   hydroxymethylbilane -> h2o + uroporphyrinogen iii  (cytosol)
   Genes: Uros

9. uroporphyrinogen decarboxylase (uroporphyrinogen III), EC 4.1.1.37
   4 H+ + uroporphyrinogen iii -> 4 co2 + coproporphyrinogen iii  (cytosol)
   Genes: Urod

10. coproporphyrinogen oxidase (O2 required), EC 1.3.3.3
   2 H+ + o2 + coproporphyrinogen iii -> 2 h2o + 2 co2 + protoporphyrinogen ix  (cytosol)
   Genes: Cpox

11. GAUGE-R03222
   3 o2 + protoporphyrinogen ix <-> 3 hydrogen peroxide + protoporphyrin  (cytosol)
   Genes: Ppox

12. protoporphyrinogen IX mitochondrial transport
   protoporphyrinogen ix [cytosol] <-> protoporphyrinogen ix [mitochondrion]
   Genes: Tmem14c

13. protoporphyrinogen oxidase, mitochondrial, EC 1.3.3.4
   3 o2 + 2 protoporphyrinogen ix -> 6 h2o + 2 protoporphyrin  (mitochondrion)
   Genes: Ppox

14. Ferrochelatase, mitochondrial, EC 4.99.1.1
   iron (fe2+) + protoporphyrin -> 2 H+ + protoheme c34h30fen4o4  (mitochondrion)
   Genes: Fech

15. NADH:cob(III)alamine oxidoreductase, EC 1.16.1.3
   H+ + NADH + 2 aquacob(iii)alamin -> 2 h2o + NAD+ + 2 cob ii alamin c62h88con13o14p  (cytosol)
   Genes: Mtrr

Genes: Slc25a38, Blvrb, Blvra, Cpox, Fech, LOC100767807, Hmbs, Ppox, Hmox1, Hmox2, Alad, Tmem14c, Uros, Urod, Mtrr